Gut microbiome atlas model msp_1327: Reactions with no subsystem
Organism: Peptostreptococcus stomatis (metagenomic species pangenome msp_1327)
223 reactions.

1. NADH:hydrogen-peroxide oxidoreductase, EC 1.11.1.1
   NADH + H2O2 + H+ → 2 H2O + NAD  (cytosol)

2. CoA:NAD+ oxidoreductase, EC 1.8.1.14
   NADH + H+ + CoA-disulfide → NAD + 2 CoA  (cytosol)

3. glutathione:NAD+ oxidoreductase, EC 1.8.1.7
   NADH + H+ + Oxidized glutathione → NAD + 2 GSH  (cytosol)

4. Biomass_Bacteria
   54.613 H2O + 59.98 ATP + 0.001787 NAD + 4.5e-05 NADH + 0.000335 NADPH + 0.000112 NADP + 0.000168 CoA + 0.01128 NH3 + 0.000223 FAD + 0.000223 Pyridoxal phosphate + 0.000223 S-Adenosyl-L-methionine + 0.000279 Acetyl-CoA + 0.2557 L-Glutamate + 0.000223 Heme + 0.003008 Mn2+ + 0.5953 Glycine + 0.003008 Zn2+ + 0.4991 L-Alanine + 0.2091 GTP + 0.3334 L-Lysine + 0.2342 L-Aspartate + 0.000223 GSH + 0.00376 Sulfate + 0.2874 L-Arginine + 0.1298 CTP + 0.2557 L-Glutamine + 0.2097 L-Serine + 0.000223 TPP + 0.003008 Cu2+ + 0.1493 L-Methionine + 0.1401 UTP + 0.004512 Ca2+ + 0.05523 L-Tryptophan + 0.18 L-Phenylalanine + 0.134 L-Tyrosine + 3.1e-05 Malonyl-CoA + 9.8e-05 Succinyl-CoA + 0.08899 L-Cysteine + 0.000223 Tetrahydrofolate + 0.004512 Cl- + 0.4378 L-Leucine + 0.02481 dATP + 0.03327 Putrescine + 0.0921 L-Histidine + 0.000223 5-10-Methylenetetrahydrofolate + 0.2148 L-Proline + 0.2342 L-Asparagine + 0.003008 Co2+ + 0.4119 L-Valine + 0.2465 L-Threonine + 0.000223 10-Formyltetrahydrofolate + 0.000223 Chorismate + 0.000223 Riboflavin + 0.02561 dGTP + 0.007519 Mg + 0.006744 Spermidine + 0.2823 L-Isoleucine + 0.000223 5-Methyltetrahydrofolate + 0.02561 dCTP + 0.02481 TTP + 0.000223 Siroheme + 5.5e-05 Bactoprenyl diphosphate + 0.006767 Fe2+ + 0.006767 fe3 + 0.001345 two linked disacharide tripeptide murein units (uncrosslinked, middle of chain) + 0.000605 two disacharide linked murein units, tripeptide crosslinked tetrapeptide (A2pm->D-ala) (middle of chain) + 0.005381 two linked disacharide tetrapeptide murein units (uncrosslinked, middle of chain) + 0.005448 two disacharide linked murein units, tetrapeptide corsslinked tetrapeptide (A2pm->D-ala) (middle of chain) + 0.000673 three disacharide linked murein units (tetrapeptide crosslinked tetrapeptide (A2pm->D-ala) & tetrapeptide corsslinked tetrapeptide (A2pm->D-ala)) (middle of chain) → 59.81 ADP + 58.8062 Phosphate + 0.7498 PPi + 59.81 H+ + Biomass  (cytosol)

5. Triphosphate phosphohydrolase, EC 3.6.1.25, 3.6.1.1
   Phosphate + PPi → H2O + Triphosphate  (cytosol)

6. Adenosine 3',5'-bisphosphate 3'(2')-phosphohydrolase, EC 3.1.3.7
   H2O + Adenosine 3-5-bisphosphate → Phosphate + AMP + H+  (cytosol)

7. D-Glucose-6-phosphate ketol-isomerase, EC 5.3.1.9
   D-glucose-6-phosphate ⇌ D-fructose-6-phosphate  (cytosol)

8. CTP:D-fructose-6-phosphate 1-phosphotransferase, EC 2.7.1.11
   CTP + D-fructose-6-phosphate → CDP + D-fructose-1,6-bisphosphate  (cytosol)

9. CTP:pyruvate O2-phosphotransferase, EC 2.7.1.40
   Phosphoenolpyruvate + CDP → Pyruvate + CTP  (cytosol)

10. Cystathionine L-homocysteine-lyase (deaminating), EC 4.4.1.8
   H2O + Cystathionine ⇌ NH3 + Pyruvate + Homocysteine  (cytosol)

11. L-2,4-Diaminobutanoate:pyruvate aminotransferase, EC 2.6.1.46
   Pyruvate + L-2,4-Diaminobutyrate ⇌ L-Alanine + L-Aspartate4-semialdehyde  (cytosol)

12. N-Acetylmuramoyl-Ala amidohydrolase, EC 3.5.1.28
   H2O + N-Acetylmuramoyl-Ala ⇌ L-Alanine + N-Acetyl-D-muramoate  (cytosol)

13. N-Acetylmuramoyl-Ala amidohydrolase, EC 3.5.1.28
   H2O + N-Acetylmuramoyl-Ala ⇌ L-Alanine + N-Acetylmuramate  (cytosol)

14. rxn05938, EC 1.2.7.1
   CoA + Pyruvate + Oxidizedferredoxin → CO2 + Acetyl-CoA + H+ + Reducedferredoxin  (cytosol)

15. Acetyl-CoA:carbon-dioxide ligase (ADP-forming), EC 6.4.1.2
   Acetyl-CoA + Carboxybiotin-carboxyl-carrier protein → Malonyl-CoA + Holo-[carboxylase]  (cytosol)

16. biotin-carboxyl-carrier-protein:carbon-dioxide ligase (ADP-forming), EC 6.3.4.14
   ATP + H2CO3 + Holo-[carboxylase] ⇌ ADP + Phosphate + H+ + Carboxybiotin-carboxyl-carrier protein  (cytosol)

17. Enoyl-CoA hydratase/aldolase
   H2O + 4-Coumaroyl-CoA ⇌ Acetyl-CoA + p-Hydroxybenzaldehyde  (cytosol)

18. 4-hydroxybenzoyl-CoA formation
   H2O + NAD + CoA + 4-Coumaroyl-CoA ⇌ NADH + Acetyl-CoA + H+ + 4-hydroxybenoyl-CoA  (cytosol)

19. 4-hydroxybenzoate formation
   H2O + 4-hydroxybenoyl-CoA ⇌ CoA + H+ + 4-Hydroxybenzoate  (cytosol)

20. 4-hydroxy-benzyl-alcohol dehydrogenase
   NAD + 4-Hydroxy-benzylalcohol ⇌ NADH + H+ + p-Hydroxybenzaldehyde  (cytosol)

21. Ferredoxin:NADP+ oxidoreductase, EC 1.18.1.2
   NADP + H+ + Reducedferredoxin ⇌ NADPH + Oxidizedferredoxin  (cytosol)

22. Reduced ferredoxin:H+ oxidoreductase, EC 1.12.7.2
   2 Oxidizedferredoxin + H2 → 2 H+ + 2 Reducedferredoxin  (cytosol)

23. 2-oxoglutarate synthase (rev), EC 1.2.7.3
   CO2 + H+ + Succinyl-CoA + Reducedferredoxin ⇌ CoA + 2-Oxoglutarate + Oxidizedferredoxin  (cytosol)

24. 4-Hydroxy-L-glutamate:2-oxoglutarate aminotransferase, EC 2.6.1.23, 2.6.1.1
   2-Oxoglutarate + 4-Hydroxy-L-glutamate ⇌ L-Glutamate + 4-Hydroxy-2-oxoglutarate  (cytosol)

25. glutamate synthase (F420)
   2-Oxoglutarate + L-Glutamine + coenzyme ferredoxin 420-2 (reduced) ⇌ 2 L-Glutamate + coenzyme ferredoxin 420-2 (oxidized)  (cytosol)

26. isopentenyl diphosphate isomerase (type3)
   NADPH + H+ + Isopentenyldiphosphate + coenzyme ferredoxin 420-2 (oxidized) ⇌ NADP + DMAPP + coenzyme ferredoxin 420-2 (reduced)  (cytosol)

27. rxn11732, EC 1.1.1.95
   NADH + 2-Oxoglutarate + H+ → NAD + 2-Hydroxyglutarate  (cytosol)

28. 2-oxobutanoate:ferredoxin 2-oxidoreductase (CoA-propionylating), EC 1.2.7.1, 1.2.7.2
   CoA + 2-Oxobutyrate + Oxidizedferredoxin ⇌ CO2 + H+ + Propionyl-CoA + Reducedferredoxin  (cytosol)

29. Phosphoenolpyruvate:protein-L-histidine N-pros-phosphotransferase, EC 2.7.3.9
   Pyruvate + H+ + Protein N-pros-phosphohistidine → Phosphoenolpyruvate + Protein histidine  (cytosol)

30. UTP:pyruvate O2-phosphotransferase, EC 2.7.1.40
   UDP + Phosphoenolpyruvate → Pyruvate + UTP  (cytosol)

31. PDH2, EC 1.2.7.1
   CoA + Pyruvate + FMN + H+ → CO2 + Acetyl-CoA + FMNH2  (cytosol)

32. TMDSf, EC 2.1.1.45
   5-10-Methylenetetrahydrofolate + dUMP + FMNH2 ⇌ FMN + Tetrahydrofolate + dTMP  (cytosol)

33. Hypothetical enzyme
   H2O + Pyruvate + Glyceraldehyde3-phosphate → Phosphate + CO2 + 1-Deoxy-D-xylulose  (cytosol)

34. thiazole synthesis from xylulose
   L-Tyrosine + L-Cysteine + 1-Deoxy-D-xylulose → H2O + CO2 + NH3 + Pyruvate + 2 H+ + 4-Methyl-5--2-hydroxyethyl-thiazole + 4-Hydroxy-benzylalcohol  (cytosol)

35. rxn90004, EC 2.7.1.40
   Pyruvate + dCTP ⇌ Phosphoenolpyruvate + dCDP  (cytosol)

36. ITP:pyruvate O2-phosphotransferase, EC 2.7.1.40
   Phosphoenolpyruvate + IDP → Pyruvate + ITP  (cytosol)

37. rxn90005, EC 2.7.1.40
   Pyruvate + TTP ⇌ Phosphoenolpyruvate + dTDP  (cytosol)

38. ITP:D-fructose-6-phosphate 1-phosphotransferase, EC 2.7.1.11
   ITP + D-fructose-6-phosphate → IDP + D-fructose-1,6-bisphosphate  (cytosol)

39. ITP:Sedoheptulose 7-phosphate 1-phosphotransferase, EC 2.7.1.11
   ITP + Sedoheptulose7-phosphate → IDP + Sedoheptulose 1,7-bisphosphate  (cytosol)

40. UTP:D-fructose-6-phosphate 1-phosphotransferase, EC 2.7.1.11
   UTP + D-fructose-6-phosphate → UDP + D-fructose-1,6-bisphosphate  (cytosol)

41. UTP:Sedoheptulose 7-phosphate 1-phosphotransferase, EC 2.7.1.11
   UTP + Sedoheptulose7-phosphate → UDP + Sedoheptulose 1,7-bisphosphate  (cytosol)

42. UDP-N-acetylglucosamine diphosphorylase, EC 2.7.7.23
   UTP + N-Acetyl-D-glucosamine1-phosphate ⇌ PPi + UDP-N-acetyl-D-galactosamine  (cytosol)

43. UDP-N-acetyl-D-galactosamine pyrophosphohydrolase (periplasm), EC 3.6.1.45
   H2O + UDP-N-acetyl-D-galactosamine → UMP + N-Acetyl-D-galactosamine 1-phosphate  (cytosol)

44. mevalonate kinase (utp), EC 2.7.1.36
   UTP + Mevalonic acid → UDP + 5-phosphomevalonate  (cytosol)

45. CTP:Sedoheptulose 7-phosphate 1-phosphotransferase, EC 2.7.1.11
   CTP + Sedoheptulose7-phosphate → CDP + Sedoheptulose 1,7-bisphosphate  (cytosol)

46. ribonucleoside-triphosphate reductase (CTP) (flavodoxin)
   CTP + flavodoxin (reduced) ⇌ H2O + dCTP + flavodoxin (oxidized)  (cytosol)

47. flavodoxin reductase (NADPH), EC 1.18.1.2
   NADPH + H+ + flavodoxin (oxidized) ⇌ NADP + flavodoxin (reduced)  (cytosol)

48. ribonucleoside-triphosphate reductase (ATP) (flavodoxin)
   ATP + flavodoxin (reduced) ⇌ H2O + dATP + flavodoxin (oxidized)  (cytosol)

49. rxn90003, EC 2.7.2.3
   H+ + dATP + 3-Phosphoglycerate ⇌ dADP + 1,3-Bisphospho-D-glycerate  (cytosol)

50. rxn90002, EC 2.7.2.3
   H+ + 3-Phosphoglycerate + dGTP ⇌ 1,3-Bisphospho-D-glycerate + dGDP  (cytosol)

51. phosphopantothenate-cysteine ligase, EC 6.3.2.5
   CTP + L-Cysteine + 4-phosphopantothenate → Phosphate + H+ + CDP + (R)-4'-Phosphopantothenoyl-L-cysteine  (cytosol)

52. Glycerophosphodiester glycerophosphohydrolase, EC 3.1.4.46
   H2O + Glycerophosphodiester → Alcohol + Glycerol-3-phosphate  (cytosol)

53. thiol-containing-reductant:hydroperoxide oxidoreductase, EC 1.11.1.15
   H2O + Alcohol + R-S-S-R → 2 RSH + ROOH  (cytosol)

54. thiol-containing-reductant:hydroperoxide oxidoreductase, EC 1.11.1.15
   2 RSH + ROOH ⇌ H2O + ROH + R-S-S-R  (cytosol)

55. Dethiobiotin:sulfur sulfurtransferase, EC 2.8.1.6
   2 S + Dethiobiotin → BIOT + H2S  (cytosol)

56. Biotin:apo-[acetyl-CoA:carbondioxide ligase (ADP-forming)] ligase, EC 6.3.4.15
   ATP + H+ + BIOT + Apo-[acetyl-CoA carboxylase] → PPi + AMP + Holo-[acetyl-CoA carboxylase]  (cytosol)

57. sn-Glycero-3-phospho-1-inositol glycerophosphohydrolase, EC 3.1.4.44, 3.1.4.46
   H2O + sn-glycero-3-Phospho-1-inositol → Glycerol-3-phosphate + L-Inositol  (cytosol)

58. S-(5-deoxy-D-ribos-5-yl)-L-homocysteine homocysteine-lyase, EC 4.4.1.21
   H2O + S-Ribosylhomocysteine → D-Ribose + Homocysteine  (cytosol)

59. citrate hydro-lyase, EC 4.2.1.3
   Citrate ⇌ Isocitrate  (cytosol)

60. Dihydrolipoamide:NAD+ oxidoreductase, EC 1.8.1.4
   NAD + Dihydrolipoamide ⇌ NADH + H+ + Lipoamide  (cytosol)

61. Isomaltose 6-alpha-D-glucanohydrolase, EC 3.2.1.10
   H2O + Brachiose → 2 D-Glucose  (cytosol)

62. Amylomaltase (maltohexaose), EC 2.4.1.25
   Maltose + Maltohexaose ⇌ D-Glucose + Maltoheptaose  (cytosol)

63. Glucokinase, EC 2.7.1.2
   ATP + D-Glucose → ADP + beta-D-Glucose 6-phosphate  (cytosol)

64. Pyrimidine-nucleoside:orthophosphate alpha-D-ribosyltransferase, EC 2.4.2.2
   Phosphate + N-D-Ribosylpyrimidine ⇌ Pyrimidine + Ribose 1-phosphate  (cytosol)

65. Purine nucleoside:orthophosphate ribosyltransferase, EC 2.4.2.1
   Phosphate + H+ + Nebularine ⇌ Purine + Ribose 1-phosphate  (cytosol)

66. 2-Acyl-sn-glycero-3-phosphocholine acylhydrolase, EC 3.1.1.5
   H2O + 3-Lysolecithin → Carboxylic acid + H+ + Glycerophosphocholine  (cytosol)

67. D-O-Phosphoserine phosphohydrolase, EC 3.1.3.3
   H2O + D-O-Phosphoserine → Phosphate + H+ + D-Serine  (cytosol)

68. dTDPglucose 4-epimerase, EC 5.1.3.2
   dTDPglucose ⇌ dTDP-galactose  (cytosol)

69. 3'-Ribonucleotide phosphohydrolase, EC 3.1.3.6
   H2O + 3'-Ribonucleotide → Phosphate + H+ + Ribonucleoside  (cytosol)

70. Nucleoside-2',3'-cyclic-phosphate 3'-nucleotidohydrolase, EC 3.1.4.16
   H2O + 2',3'-Cyclic nucleotide → Nucleoside 3'-phosphate  (cytosol)

71. S-Adenosyl-L-methionine:uroporphyrin-III C-methyltransferase, EC 2.1.1.107
   2 S-Adenosyl-L-methionine + 2 H+ + Uroporphyrin III ⇌ 2 S-Adenosyl-homocysteine + Sirohydrochlorin  (cytosol)

72. S-adenosyl-L-methionine:cobalt-factor-II C20-methyltransferase, EC 2.1.1.151
   S-Adenosyl-L-methionine + Cobalt-precorrin 2 ⇌ S-Adenosyl-homocysteine + H+ + Cobalt-precorrin 3  (cytosol)

73. uroporphyrinogen methyltransferase, EC 2.1.1.107
   2 S-Adenosyl-L-methionine + UroporphyrinogenIII ⇌ 2 S-Adenosyl-homocysteine + 4 H+ + Sirohydrochlorin  (cytosol)

74. sirohydrochlorin ferrochelatase
   Fe2+ + Sirohydrochlorin ⇌ 2 H+ + Siroheme  (cytosol)

75. 3-Phospho-D-erythronate hydro-lyase, EC 4.2.1.11
   3-Phospho-D-erythronate ⇌ H2O + Phosphoenol-4-deoxy-3-tetrulosonate  (cytosol)

76. 1-(1-Alkenyl)-sn-glycero-3-phosphocholine acylhydrolase, EC 3.1.1.5
   H2O + 1-Alkenylglycerophosphocholine → H+ + Glycerophosphocholine + Alkenate  (cytosol)

77. ATP:L-methione S-adenosyltransferase, EC 2.5.1.6
   H2O + ATP + Selenomethionine ⇌ Phosphate + PPi + Se-Adenosylselenomethionine  (cytosol)

78. rxn03282, EC 1.1.1.1
   NAD + 5beta-Cholestane-3alpha,7alpha,26-triol ⇌ NADH + H+ + 3alpha,7alpha-Dihydroxy-5beta-cholestan-26-al  (cytosol)

79. UDP-N-acetylglucosamine-N-acetylmuramyl-(pentapeptide)pyrophosphoryl-undecaprenol N-acetylglucosamine transferase, EC 2.4.1.227
   UDP-N-acetylglucosamine + N-acetylmuramoyl-L-alanyl-D-glutamyl-L-lysyl-D-alanyl-D-alanine-diphosphoundecaprenol ⇌ UDP + Undecaprenyl-diphospho-N-acetylmuramoyl-(N-acetylglucosamine)-L-alanyl-D-glutamyl-L-lysyl-D-alanyl-D-alanine  (cytosol)

80. rxn03548, EC 1.1.1.1
   trans-3-Chloro-2-propene-1-ol → 2 H+ + 3-Chloroallyl aldehyde  (cytosol)

81. rxn03549, EC 1.1.1.1
   cis-3-Chloro-2-propene-1-ol → 2 H+ + 3-Chloroallyl aldehyde  (cytosol)

82. D-xylulose-5-phosphate:thiamin diphosphate, EC 2.2.1.1, 2.2.1.3
   TPP + D-Xylulose5-phosphate ⇌ Glyceraldehyde3-phosphate + 2-(1,2-Dihydroxyethyl)-TPP  (cytosol)

83. D-Sedoheptulose-7-phosphate:thiamin diphosphate, EC 2.2.1.1
   TPP + Sedoheptulose7-phosphate ⇌ ribose-5-phosphate + 2-(1,2-Dihydroxyethyl)-TPP  (cytosol)

84. CoA:NADP+ oxidoreductase, EC 1.8.1.14
   NADPH + H+ + CoA-disulfide → NADP + 2 CoA  (cytosol)

85. di-trans,poly-cis-decaprenyl-diphosphate:isopentenyl-diphosphate, EC 2.5.1.31
   Isopentenyldiphosphate + all trans Decaprenyl diphosphate → PPi + Bactoprenyl diphosphate  (cytosol)

86. murein polymerizing transglycosylase 2 (three linked units)
   Undecaprenyl-diphospho-N-acetylmuramoyl--N-acetylglucosamine-L-ala-D-glu-meso-2-6-diaminopimeloyl-D-ala-D-ala + two linked disacharide pentapeptide murein units (uncrosslinked, middle of chain) ⇌ Bactoprenyl diphosphate + three linked disacharide pentapeptide murein units (uncrosslinked, middle of chain)  (cytosol)

87. murein crosslinking transpeptidase 1A:(A2pm->D-ala) (periplasm)
   three linked disacharide pentapeptide murein units (uncrosslinked, middle of chain) ⇌ 2 D-Alanine + three disacharide linked murein units (pentapeptide crosslinked tetrapeptide (A2pm->D-ala) tetrapeptide corsslinked tetrapeptide (A2pm->D-ala)) (middle of chain)  (cytosol)

88. murein D,D-carboxypeptidase (murein5px4p) (periplasm), EC 3.4.16.4
   H2O + two disacharide linked murein units, pentapeptide crosslinked tetrapeptide (A2pm->D-ala) (middle of chain) ⇌ D-Alanine + two disacharide linked murein units, tetrapeptide corsslinked tetrapeptide (A2pm->D-ala) (middle of chain)  (cytosol)

89. murein D,D-carboxypeptidase (murein5px4px4p) (periplasm), EC 3.4.16.4
   H2O + three disacharide linked murein units (pentapeptide crosslinked tetrapeptide (A2pm->D-ala) tetrapeptide corsslinked tetrapeptide (A2pm->D-ala)) (middle of chain) ⇌ D-Alanine + three disacharide linked murein units (tetrapeptide crosslinked tetrapeptide (A2pm->D-ala) & tetrapeptide corsslinked tetrapeptide (A2pm->D-ala)) (middle of chain)  (cytosol)

90. murein D,D-carboxypeptidase (murein5p5p) (periplasm), EC 3.4.16.4
   H2O + two linked disacharide pentapeptide murein units (uncrosslinked, middle of chain) ⇌ D-Alanine + two linked disacharide pentapeptide and tetrapeptide murein units (uncrosslinked, middle of chain)  (cytosol)

91. murein D,D-carboxypeptidase (murein5p4p) (periplasm), EC 3.4.16.4
   H2O + two linked disacharide pentapeptide and tetrapeptide murein units (uncrosslinked, middle of chain) ⇌ D-Alanine + two linked disacharide tetrapeptide murein units (uncrosslinked, middle of chain)  (cytosol)

92. murein D,D-carboxypeptidase (murein5p3p) (periplasm), EC 3.4.16.4
   H2O + two linked disacharide pentapeptide and tripeptide murein units (uncrosslinked, middle of chain) ⇌ D-Alanine + two linked disacharide tetrapeptide and tripeptide murein units (uncrosslinked, middle of chain)  (cytosol)

93. murein L,D-carboxypeptidase (murein4p3p) (periplasm), EC 3.4.17.13
   H2O + two linked disacharide tetrapeptide and tripeptide murein units (uncrosslinked, middle of chain) ⇌ D-Alanine + two linked disacharide tripeptide murein units (uncrosslinked, middle of chain)  (cytosol)

94. murein D,D-endopeptidase (murein5px4p) (periplasm)
   H2O + two disacharide linked murein units, pentapeptide crosslinked tetrapeptide (A2pm->D-ala) (middle of chain) ⇌ two linked disacharide pentapeptide and tetrapeptide murein units (uncrosslinked, middle of chain)  (cytosol)

95. 5'-ribonucleotide phosphohydrolase, EC 3.1.3.5
   H2O + 5'-Ribonucleotide → Phosphate + H+ + Ribonucleoside  (cytosol)

96. cysteine synthase (Thiosulfate), EC 4.2.99.8, 2.5.1.47, 2.5.1.49
   H2S2O3 + O-Acetyl-L-serine + trdrd → Acetate + Sulfite + L-Cysteine + trdox  (cytosol)

97. Chloride:hydrogen-peroxide oxidoreductase, EC 1.11.1.10
   H2O2 + 2 Cl- + 2 RH ⇌ 2 H2O + 2 RCl  (cytosol)

98. chloride:hydrogen-peroxide oxidoreductase, EC 1.11.1.10
   H2O2 + Cl- + RH ⇌ 2 H2O + RCl  (cytosol)

99. Secondary_alcohol:NAD+ oxidoreductase, EC 1.1.1.1
   NADH + H+ + Ketone → NAD + Secondary alcohol  (cytosol)

100. Dethiobiotin:sulfur sulfurtransferase, EC 2.8.1.6
   2 S-Adenosyl-L-methionine + S + Dethiobiotin → 2 L-Methionine + BIOT + 2 5'-Deoxyadenosine  (cytosol)

101. 2-Lysophosphatidylcholine acylhydrolase, EC 3.1.1.5
   2 H2O + Lecithin → 2 Carboxylic acid + 2 H+ + Glycerophosphocholine  (cytosol)

102. (S)-2-Hydroxy-acid:oxygen 2-oxidoreductase, EC 1.1.3.15
   O2 + (S)-2-Hydroxyacid → H2O2 + 2-Oxo acid  (cytosol)

103. rxn05778, EC 1.4.1.1, 1.4.1.2, 1.4.1.3, 1.4.1.4, 1.4.1.5, 1.4.1.7, 1.4.1.8, 1.4.1.9, 1.4.1.10, 1.4.1.12, 1.4.1.15, 1.4.1.19, 1.4.1.20
   NADH + NH3 + 2-Oxo acid → H2O + NAD + alpha-Amino acid  (cytosol)

104. rxn05779, EC 1.4.1.1, 1.4.1.2, 1.4.1.3, 1.4.1.4, 1.4.1.5, 1.4.1.7, 1.4.1.8, 1.4.1.9, 1.4.1.10, 1.4.1.12, 1.4.1.15, 1.4.1.19, 1.4.1.20
   NADPH + NH3 + 2-Oxo acid → H2O + NADP + alpha-Amino acid  (cytosol)

105. acyl-[acyl-carrier-protein]:NAD+ oxidoreductase, EC 1.3.1.9
   NADH + H+ + trans-2,3-Dehydroacyl-[acyl-carrier protein] → NAD + Acyl-[acyl-carrier protein]  (cytosol)

106. NADH:ubiquinone oxidoreductase, EC 1.6.5.3
   NADH + H+ + Q → NAD + QH2  (cytosol)

107. Protein-tyrosine-phosphate phosphohydrolase, EC 3.1.3.48
   H2O + Protein tyrosine phosphate → Phosphate + H+ + Protein tyrosine  (cytosol)

108. tRNA-guanine:queuine tRNA-ribosyltransferase, EC 2.4.2.29
   Base Q + tRNA guanine → H+ + Guanine + tRNA queuine  (cytosol)

109. 2'-Deoxyribonucleoside diphosphate:oxidized-thioredoxin, EC 1.17.4.1
   trdrd + Ribonucleoside diphosphate → H2O + 2'-Deoxyribonucleoside diphosphate + trdox  (cytosol)

110. 2'-Deoxyribonucleoside triphosphate:oxydized-thioredoxin, EC 1.17.4.2
   Ribonucleoside triphosphate + trdrd → H2O + 2'-Deoxyribonucleoside triphosphate + trdox  (cytosol)

111. rxn06889, EC 1.1.1.1
   cis-3-Chloro-2-propene-1-ol → 2 H+ + cis-3-Chloroallyl aldehyde  (cytosol)

112. rubredoxin:superoxide oxidoreductase, EC 1.15.1.2
   2 H+ + O2- + Reduced rubredoxin ⇌ H2O2 + Oxidized rubredoxin  (cytosol)

113. n-alkanal:NAD+ 2-oxidoreductase, EC 1.3.1.74
   NAD + n-Alkanal ⇌ NADH + H+ + Alk-2-enal  (cytosol)

114. n-alkanal:NADP+ 2-oxidoreductase, EC 1.3.1.74
   NADP + n-Alkanal ⇌ NADPH + H+ + Alk-2-enal  (cytosol)

115. NADH:quinone oxidoreductase, EC 1.6.5.2
   NADH + H+ + Chinone → NAD + Quinol  (cytosol)

116. 3-oxoacyl-[acyl-carrier-protein] reductase (n-C12:1), EC 1.1.1.100
   NADPH + H+ + 3-oxo-cis-dodec-5-enoyl-[acyl-carrier protein] → NADP + (R)-3-hydroxy-cis-dodec-5-enoyl-[acyl-carrier protein]  (cytosol)

117. 3-oxoacyl-[acyl-carrier-protein] reductase (n-C14:1), EC 1.1.1.100
   NADPH + H+ + 3-oxo-cis-myristol-7-eoyl-[acyl-carrier protein] → NADP + (R)-3-hydroxy-cis-myristol-7-eoyl-[acyl-carrier protein]  (cytosol)

118. 3-oxoacyl-[acyl-carrier-protein] reductase (n-C16:1), EC 1.1.1.100
   NADPH + H+ + 3-oxo-cis-palm-9-eoyl-[acyl-carrier protein] → NADP + (R)-3-hydroxy-cis-palm-9-eoyl-[acyl-carrier protein]  (cytosol)

119. 3-oxoacyl-[acyl-carrier-protein] reductase (n-C18:0), EC 1.1.1.100
   NADPH + H+ + 3-Oxooctadecanoyl-[acyl-carrier protein] → NADP + R-3-Hydroxyoctadecanoyl-acyl-carrierprotein-  (cytosol)

120. 3-oxoacyl-[acyl-carrier-protein] reductase (n-C18:1), EC 1.1.1.100
   NADPH + H+ + 3-oxo-cis-vacc-11-enoyl-[acyl-carrier protein] → NADP + (R)-3-hydroxy-cis-vacc-11-enoyl-[acyl-carrier protein]  (cytosol)

121. 3-oxoacyl-[acyl-carrier-protein] reductase (n-C4:0), EC 1.1.1.100
   NADPH + H+ + Acetoacetyl-ACP → NADP + (R)-3-Hydroxyacyl-[acyl-carrier protein]  (cytosol)

122. 4-amino-2-methyl-5-phosphomethylpyrimidine synthetase
   H2O + NAD + AIR → NADH + 2 Formate + 4 H+ + 4-Amino-5-phosphomethyl-2-methylpyrimidine  (cytosol)

123. Biotin synthase, EC 2.8.1.6
   S-Adenosyl-L-methionine + S + Dethiobiotin → L-Methionine + H+ + BIOT + 5'-Deoxyadenosine  (cytosol)

124. diacylglycerol kinase (n-C12:0), EC 2.7.1.107
   ATP + 1,2-Diacyl-sn-glycerol didodecanoyl → ADP + 1,2-didodecanoyl-sn-glycerol 3-phosphate  (cytosol)

125. diacylglycerol kinase (n-C14:0), EC 2.7.1.107
   ATP + 1,2-Diacyl-sn-glycerol ditetradecanoyl → ADP + 1,2-ditetradecanoyl-sn-glycerol 3-phosphate  (cytosol)

126. diacylglycerol kinase (n-C14:1), EC 2.7.1.107
   ATP + 1,2-Diacyl-sn-glycerol ditetradec-7-enoyl → ADP + 1,2-ditetradec-7-enoyl-sn-glycerol 3-phosphate  (cytosol)

127. diacylglycerol kinase (n-C16:0), EC 2.7.1.107
   ATP + 1,2-Diacyl-sn-glycerol dihexadecanoyl → ADP + 1,2-dihexadecanoyl-sn-glycerol 3-phosphate  (cytosol)

128. diacylglycerol kinase (n-C16:1), EC 2.7.1.107
   ATP + 1,2-Diacyl-sn-glycerol dihexadec-9-enoyl → ADP + 1,2-dihexadec-9-enoyl-sn-glycerol 3-phosphate  (cytosol)

129. diacylglycerol kinase (n-C18:0), EC 2.7.1.107
   ATP + 1,2-Diacyl-sn-glycerol dioctadecanoyl → ADP + 1,2-dioctadecanoyl-sn-glycerol 3-phosphate  (cytosol)

130. diacylglycerol kinase (n-C18:1), EC 2.7.1.107
   ATP + 1,2-Diacyl-sn-glycerol dioctadec-11-enoyl → ADP + 1,2-dioctadec-11-enoyl-sn-glycerol 3-phosphate  (cytosol)

131. enoyl-[acyl-carrier-protein] reductase (NADH) (n-C12:1), EC 1.3.1.9
   NADH + H+ + trans-3-cis-5-dodecenoyl-[acyl-carrier protein] → NAD + cis-dodec-5-enoyl-[acyl-carrier protein]  (cytosol)

132. enoyl-[acyl-carrier-protein] reductase (NADH) (n-C14:1), EC 1.3.1.9
   NADH + H+ + trans-3-cis-7-myristoleoyl-[acyl-carrier protein] → NAD + Tetradecenoyl-ACP  (cytosol)

133. enoyl-[acyl-carrier-protein] reductase (NADH) (n-C16:1), EC 1.3.1.9
   NADH + H+ + trans-3-cis-9-palmitoleoyl-[acyl-carrier protein] → NAD + Hexadecenoyl-ACP  (cytosol)

134. enoyl-[acyl-carrier-protein] reductase (NADH) (n-C18:0), EC 1.3.1.9
   NADH + H+ + trans-octadec-2-enoyl-[acyl-carrier protein] → NAD + Octadecanoyl-ACP  (cytosol)

135. enoyl-[acyl-carrier-protein] reductase (NADH) (n-C18:1), EC 1.3.1.9
   NADH + H+ + trans-3-cis-11-vacceoyl-[acyl-carrier protein] → NAD + Octadecenoyl-ACP  (cytosol)

136. Glycerophosphodiester phosphodiesterase (Glycerophosphoserine), EC 3.1.4.46
   H2O + Glycerophosphoserine → L-Serine + Glycerol-3-phosphate  (cytosol)

137. L-Lactate dehydrogenase (ubiquinone), EC 1.1.2.3
   L-Lactate + Ubiquinone-8 → Pyruvate + Ubiquinol-8  (cytosol)

138. L-Lactate dehydrogenase (menaquinone), EC 1.1.2.3
   L-Lactate + Menaquinone 8 → Pyruvate + Menaquinol 8  (cytosol)

139. Lysophospholipase L1 (2-acylglycerophosphotidate, n-C12:0) (periplasm), EC 3.1.1.5
   H2O + 1-dodecanoyl-sn-glycerol 3-phosphate → H+ + Glycerol-3-phosphate + ddca  (cytosol)

140. Lysophospholipase L1 (2-acylglycerophosphotidate, n-C14:0) (periplasm), EC 3.1.1.5
   H2O + 1-tetradecanoyl-sn-glycerol 3-phosphate → H+ + Glycerol-3-phosphate + Myristic acid  (cytosol)

141. Lysophospholipase L1 (2-acylglycerophosphotidate, n-C14:1) (periplasm), EC 3.1.1.5
   H2O + 1-tetradec-7-enoyl-sn-glycerol 3-phosphate → H+ + Glycerol-3-phosphate + tetradecenoate  (cytosol)

142. Lysophospholipase L1 (2-acylglycerophosphotidate, n-C16:0) (periplasm), EC 3.1.1.5
   H2O + 1-hexadecanoyl-sn-glycerol 3-phosphate → H+ + Glycerol-3-phosphate + Palmitate  (cytosol)

143. Lysophospholipase L1 (2-acylglycerophosphotidate, n-C16:1) (periplasm), EC 3.1.1.5
   H2O + 1-hexadec-9-enoyl-sn-glycerol 3-phosphate → H+ + Glycerol-3-phosphate + hexadecenoate  (cytosol)

144. Lysophospholipase L1 (2-acylglycerophosphotidate, n-C18:0) (periplasm), EC 3.1.1.5
   H2O + 1-octadecanoyl-sn-glycerol 3-phosphate → H+ + Glycerol-3-phosphate + ocdca  (cytosol)

145. Lysophospholipase L1 (2-acylglycerophosphotidate, n-C18:1) (periplasm), EC 3.1.1.5
   H2O + 1-octadec-11-enoyl-sn-glycerol 3-phosphate → H+ + Glycerol-3-phosphate + octadecenoate  (cytosol)

146. Lysophospholipase L1 (2-acylglycerophosphoethanolamine, n-C12:0) (periplasm), EC 3.1.1.5
   H2O + 1-Acyl-sn-glycero-3-phosphoethanolamine dodecanoyl → H+ + Glycerophosphoethanolamine + ddca  (cytosol)

147. Lysophospholipase L1 (2-acylglycerophosphoethanolamine, n-C14:0) (periplasm), EC 3.1.1.5
   H2O + 1-Acyl-sn-glycero-3-phosphoethanolamine tetradecanoyl → H+ + Glycerophosphoethanolamine + Myristic acid  (cytosol)

148. Lysophospholipase L1 (2-acylglycerophosphoethanolamine, n-C14:1) (periplasm), EC 3.1.1.5
   H2O + 1-Acyl-sn-glycero-3-phosphoethanolamine tetradec-7-enoyl → H+ + Glycerophosphoethanolamine + tetradecenoate  (cytosol)

149. Lysophospholipase L1 (2-acylglycerophosphoethanolamine, n-C16:0) (periplasm), EC 3.1.1.5
   H2O + 1-Acyl-sn-glycero-3-phosphoethanolamine hexadecanoyl → H+ + Palmitate + Glycerophosphoethanolamine  (cytosol)

150. Lysophospholipase L1 (2-acylglycerophosphoethanolamine, n-C16:1) (periplasm), EC 3.1.1.5
   H2O + 1-Acyl-sn-glycero-3-phosphoethanolamine hexadec-9-enoyl → H+ + Glycerophosphoethanolamine + hexadecenoate  (cytosol)

151. Lysophospholipase L1 (2-acylglycerophosphoethanolamine, n-C18:0) (periplasm), EC 3.1.1.5
   H2O + H+ + L-2-Lysophosphatidylethanolamine → Glycerophosphoethanolamine + ocdca  (cytosol)

152. Lysophospholipase L1 (2-acylglycerophosphoethanolamine, n-C18:1) (periplasm), EC 3.1.1.5
   H2O + L-2-Lysophosphatidylethanolamine → H+ + Glycerophosphoethanolamine + octadecenoate  (cytosol)

153. Lysophospholipase L1 (2-acylglycerophosphoglycerol, n-C12:0) (periplasm), EC 3.1.1.5
   H2O + 1-Acyl-sn-glycero-3-phosphoglycerol dodecanoyl → H+ + ddca + Glycerophosphoglycerol  (cytosol)

154. Glycerophosphodiester phosphodiesterase (Glycerophosphoglycerol), EC 3.1.4.46
   H2O + Glycerophosphoglycerol → Glycerol-3-phosphate + Glycerol  (cytosol)

155. Lysophospholipase L1 (2-acylglycerophosphoglycerol, n-C14:0) (periplasm), EC 3.1.1.5
   H2O + 1-Acyl-sn-glycero-3-phosphoglycerol tetradecanoyl → H+ + Glycerophosphoglycerol + Myristic acid  (cytosol)

156. Lysophospholipase L1 (2-acylglycerophosphoglycerol, n-C14:1) (periplasm), EC 3.1.1.5
   H2O + 1-Acyl-sn-glycero-3-phosphoglycerol tetradec-7-enoyl → H+ + Glycerophosphoglycerol + tetradecenoate  (cytosol)

157. Lysophospholipase L1 (2-acylglycerophosphoglycerol, n-C16:0) (periplasm), EC 3.1.1.5
   H2O + 1-Acyl-sn-glycero-3-phosphoglycerol hexadecanoyl → H+ + Palmitate + Glycerophosphoglycerol  (cytosol)

158. Lysophospholipase L1 (2-acylglycerophosphoglycerol, n-C16:1) (periplasm), EC 3.1.1.5
   H2O + 1-Acyl-sn-glycero-3-phosphoglycerol hexadec-9-enoyl → H+ + Glycerophosphoglycerol + hexadecenoate  (cytosol)

159. Lysophospholipase L1 (2-acylglycerophosphoglycerol, n-C18:0) (periplasm), EC 3.1.1.5
   H2O + 1-Acyl-sn-glycero-3-phosphoglycerol octadecanoyl → H+ + ocdca + Glycerophosphoglycerol  (cytosol)

160. Lysophospholipase L1 (2-acylglycerophosphoglycerol, n-C18:1) (periplasm), EC 3.1.1.5
   H2O + 1-Acyl-sn-glycero-3-phosphoglycerol octadec-11-enoyl → H+ + Glycerophosphoglycerol + octadecenoate  (cytosol)

161. Lysophospholipase L2 (2-acylglycerophosphotidate, n-C12:0), EC 3.1.1.5
   H2O + 2-dodecanoyl-sn-glycerol 3-phosphate → H+ + Glycerol-3-phosphate + ddca  (cytosol)

162. Lysophospholipase L2 (2-acylglycerophosphotidate, n-C14:0), EC 3.1.1.5
   H2O + 2-tetradecanoyl-sn-glycerol 3-phosphate → H+ + Glycerol-3-phosphate + Myristic acid  (cytosol)

163. Lysophospholipase L2 (2-acylglycerophosphotidate, n-C14:1), EC 3.1.1.5
   H2O + 2-tetradec-7-enoyl-sn-glycerol 3-phosphate → H+ + Glycerol-3-phosphate + tetradecenoate  (cytosol)

164. Lysophospholipase L2 (2-acylglycerophosphotidate, n-C16:0), EC 3.1.1.5
   H2O + 2-hexadecanoyl-sn-glycerol 3-phosphate → H+ + Glycerol-3-phosphate + Palmitate  (cytosol)

165. Lysophospholipase L2 (2-acylglycerophosphotidate, n-C16:1), EC 3.1.1.5
   H2O + 2-hexadec-9-enoyl-sn-glycerol 3-phosphate → H+ + Glycerol-3-phosphate + hexadecenoate  (cytosol)

166. Lysophospholipase L2 (2-acylglycerophosphotidate, n-C18:0), EC 3.1.1.5
   H2O + 2-octadecanoyl-sn-glycerol 3-phosphate → H+ + Glycerol-3-phosphate + ocdca  (cytosol)

167. Lysophospholipase L2 (2-acylglycerophosphotidate, n-C18:1), EC 3.1.1.5
   H2O + 2-octadec-11-enoyl-sn-glycerol 3-phosphate → H+ + Glycerol-3-phosphate + octadecenoate  (cytosol)

168. Lysophospholipase L2 (2-acylglycerophosphoethanolamine, n-C12:0), EC 3.1.1.5
   H2O + 2-Acyl-sn-glycero-3-phosphoethanolamine dodecanoyl → H+ + Glycerophosphoethanolamine + ddca  (cytosol)

169. Lysophospholipase L2 (2-acylglycerophosphoethanolamine, n-C14:0), EC 3.1.1.5
   H2O + 2-Acyl-sn-glycero-3-phosphoethanolamine tetradecanoyl → H+ + Glycerophosphoethanolamine + Myristic acid  (cytosol)

170. Lysophospholipase L2 (2-acylglycerophosphoethanolamine, n-C14:1), EC 3.1.1.5
   H2O + 2-Acyl-sn-glycero-3-phosphoethanolamine tetradec-7-enoyl → H+ + Glycerophosphoethanolamine + tetradecenoate  (cytosol)

171. Lysophospholipase L2 (2-acylglycerophosphoethanolamine, n-C16:0), EC 3.1.1.5
   H2O + 2-Acyl-sn-glycero-3-phosphoethanolamine (n-C16:0) → H+ + Palmitate + Glycerophosphoethanolamine  (cytosol)

172. Lysophospholipase L2 (2-acylglycerophosphoethanolamine, n-C16:1), EC 3.1.1.5
   H2O + 2-Acyl-sn-glycero-3-phosphoethanolamine hexadec-9-enoyl → H+ + Glycerophosphoethanolamine + hexadecenoate  (cytosol)

173. Lysophospholipase L2 (2-acylglycerophosphoethanolamine, n-C18:0), EC 3.1.1.5
   H2O + 2-Acyl-sn-glycero-3-phosphoethanolamine (n-C18:0) → H+ + Glycerophosphoethanolamine + ocdca  (cytosol)

174. Lysophospholipase L2 (2-acylglycerophosphoethanolamine, n-C18:1), EC 3.1.1.5
   H2O + 2-Acyl-sn-glycero-3-phosphoethanolamine octadec-11-enoyl → H+ + Glycerophosphoethanolamine + octadecenoate  (cytosol)

175. Lysophospholipase L2 (2-acylglycerophosphoglycerol, n-C12:0), EC 3.1.1.5
   H2O + 2-Acyl-sn-glycero-3-phosphoglycerol dodecanoyl → H+ + ddca + Glycerophosphoglycerol  (cytosol)

176. Lysophospholipase L2 (2-acylglycerophosphoglycerol, n-C14:0), EC 3.1.1.5
   H2O + 2-Acyl-sn-glycero-3-phosphoglycerol tetradecanoyl → H+ + Glycerophosphoglycerol + Myristic acid  (cytosol)

177. Lysophospholipase L2 (2-acylglycerophosphoglycerol, n-C14:1), EC 3.1.1.5
   H2O + 2-Acyl-sn-glycero-3-phosphoglycerol tetradec-7-enoyl → H+ + Glycerophosphoglycerol + tetradecenoate  (cytosol)

178. Lysophospholipase L2 (2-acylglycerophosphoglycerol, n-C16:0), EC 3.1.1.5
   H2O + 2-Acyl-sn-glycero-3-phosphoglycerol hexadecanoyl → H+ + Palmitate + Glycerophosphoglycerol  (cytosol)

179. Lysophospholipase L2 (2-acylglycerophosphoglycerol, n-C16:1), EC 3.1.1.5
   H2O + 2-Acyl-sn-glycero-3-phosphoglycerol hexadec-9-enoyl → H+ + Glycerophosphoglycerol + hexadecenoate  (cytosol)

180. Lysophospholipase L2 (2-acylglycerophosphoglycerol, n-C18:0), EC 3.1.1.5
   H2O + 2-Acyl-sn-glycero-3-phosphoglycerol octadecanoyl → H+ + ocdca + Glycerophosphoglycerol  (cytosol)

181. Lysophospholipase L2 (2-acylglycerophosphoglycerol, n-C18:1), EC 3.1.1.5
   H2O + 2-Acyl-sn-glycero-3-phosphoglycerol octadec-11-enoyl → H+ + Glycerophosphoglycerol + octadecenoate  (cytosol)

182. Lysyl-tRNA synthetase, EC 6.1.1.6
   ATP + L-Lysine + H+ + tRNA(Lys) → PPi + AMP + L-Lysine-tRNA (Lys)  (cytosol)

183. murein L,D-carboxypeptidase (murein5px4p) (periplasm), EC 3.4.17.13
   H2O + two disacharide linked murein units, pentapeptide crosslinked tetrapeptide (A2pm->D-ala) (middle of chain) ⇌ Ala-Ala + two disacharide linked murein units, tripeptide crosslinked tetrapeptide (A2pm->D-ala) (middle of chain)  (cytosol)

184. murein L,D-carboxypeptidase (murein5p5p) (periplasm), EC 3.4.17.13
   H2O + two linked disacharide pentapeptide murein units (uncrosslinked, middle of chain) ⇌ Ala-Ala + two linked disacharide pentapeptide and tripeptide murein units (uncrosslinked, middle of chain)  (cytosol)

185. 5'-nucleotidase (dIMP), EC 3.1.3.5
   H2O + dIMP → Phosphate + H+ + Deoxyinosine  (cytosol)

186. UDP-N-acetyl-D-glucosamine pyrophosphohydrolase (periplasm), EC 3.6.1.45
   H2O + UDP-N-acetylglucosamine → UMP + N-Acetyl-D-glucosamine1-phosphate  (cytosol)

187. UDPgalactose pyrophosphohydrolase, EC 3.6.1.45
   H2O + UDP-galactose → UMP + D-Galactose 1-phosphate  (cytosol)

188. UDP-D-glucuronate pyrophosphohydrolase (periplasm), EC 3.6.1.45
   H2O + UDPglucuronate → UMP + D-Glucuronate 1-phosphate  (cytosol)

189. 1,4-alpha-glucan branching enzyme, EC 2.4.1.18
   Amylose ⇌ Glycogen  (cytosol)

190. cpd00155 phosphorylase, EC 2.4.1.1
   Phosphate + H+ + Glycogen ⇌ Glucose-1-phosphate + glycogen(n-1)  (cytosol)

191. glycogen phosphorylase, EC 2.4.1.1
   Phosphate + H+ + branching glycogen ⇌ Glucose-1-phosphate + glycogen(n-1)branch  (cytosol)

192. glycogen synthase (ADPGlc), EC 2.4.1.21
   ADPglucose + glycogen(n-1) ⇌ ADP + Glycogen  (cytosol)

193. 1,4-alpha-glucan branching enzyme (glycogen -> bglycogen), EC 2.4.1.18
   Glycogen ⇌ branching glycogen  (cytosol)

194. biotin synthase, EC 2.8.1.6
   S + Dethiobiotin → 2 H+ + BIOT  (cytosol)

195. NAD kinase (GTP), EC 2.7.1.23
   NAD + GTP → NADP + GDP  (cytosol)

196. NAD kinase (dGTP), EC 2.7.1.23
   NAD + dGTP → NADP + dGDP  (cytosol)

197. NAD kinase (dTTP), EC 2.7.1.23
   NAD + TTP → NADP + dTDP  (cytosol)

198. isoheptadecanoyl-Diacylglycerol kinase, EC 2.7.1.107
   ATP + 1,2-Diisoheptadecanoyl-sn-glycerol → ADP + 1,2-diisoheptadecanoyl-sn-glycerol 3-phosphate  (cytosol)

199. anteisoheptadecanoyl-Diacylglycerol kinase, EC 2.7.1.107
   ATP + 1,2-Dianteisoheptadecanoyl-sn-glycerol → ADP + 1,2-dianteisoheptadecanoyl-sn-glycerol 3-phosphate  (cytosol)

200. isotetradecanoyl-Diacylglycerol kinase, EC 2.7.1.107
   ATP + 1,2-Diisotetradecanoyl-sn-glycerol → ADP + 1,2-diisotetradecanoyl-sn-glycerol 3-phosphate  (cytosol)

201. isopentadecanoyl-Diacylglycerol kinase, EC 2.7.1.107
   ATP + 1,2-Diisopentadecanoyl-sn-glycerol → ADP + 1,2-diisopentadecanoyl-sn-glycerol 3-phosphate  (cytosol)

202. anteisopentadecanoyl-Diacylglycerol kinase, EC 2.7.1.107
   ATP + 1,2-Dianteisopentadecanoyl-sn-glycerol → ADP + 1,2-dianteisopentadecanoyl-sn-glycerol 3-phosphate  (cytosol)

203. isohexadecanoyl-Diacylglycerol kinase, EC 2.7.1.107
   ATP + 1,2-Diisohexadecanoyl-sn-glycerol → ADP + 1,2-diisohexadecanoyl-sn-glycerol 3-phosphate  (cytosol)

204. Ferrochelatase
   Protoporphyrin + Iron(II) mycobactin T ⇌ Heme + 2 H+ + mycobactin T  (cytosol)

205. ferrochelatase
   Fe2+ + Protoporphyrin ⇌ Heme + 2 H+  (cytosol)

206. Mycobactin Fe transfer
   Iron(II) mycobactin T ⇌ Fe2+ + mycobactin T  (cytosol)

207. 3-dehydroquinate dehydratase
   5-Dehydroquinate → H2O + 5-Dehydroshikimate  (cytosol)

208. Shikimate:NADP+ 5-oxidoreductase, EC 1.1.1.25
   NADPH + H+ + 5-Dehydroshikimate → NADP + Shikimate  (cytosol)

209. S-Adenosyl-L-methionine:tRNA (uracil-5-)-methyltransferase, EC 2.1.1.35
   S-Adenosyl-L-methionine + tRNA uridine → S-Adenosyl-homocysteine + H+ + tRNA containing thymine  (cytosol)

210. S-Adenosyl-L-methionine:tRNA (guanine-N1-)-methyltransferase, EC 2.1.1.31
   S-Adenosyl-L-methionine + tRNA guanine → S-Adenosyl-homocysteine + H+ + tRNA containing N1-methylguanine  (cytosol)

211. S-Adenosyl-L-methionine:tRNA (uracil-5-)-methyltransferase, EC 2.1.1.35
   S-Adenosyl-L-methionine + tRNA UpsiC → S-Adenosyl-homocysteine + H+ + tRNA TpsiC  (cytosol)

212. adenine phosphoribosyltransferase, EC 2.4.2.7
   PPi + AICAR ⇌ PRPP + C04051  (cytosol)

213. 3-Hydroxybutyryl-CoA-hydratase
   H2O + Crotonyl-CoA ⇌ 3-Hydroxybutyryl-CoA  (cytosol)

214. 3-Hydroxybutyryl-CoA-reductase
   NAD + 3-Hydroxybutyryl-CoA ⇌ NADH + H+ + Acetoacetyl-CoA  (cytosol)

215. ferredoxin-NADP reductase, EC 1.18.1.2
   NADP + H+ + ferrodoxin (reduced form 4:2) ⇌ NADPH + ferrodoxin (oxidized form 4:2)  (cytosol)

216. L-Lactate dehydrogenase (menaquinone-7), EC 1.1.2.3
   L-Lactate + Menaquinone 7 → Pyruvate + mql7  (cytosol)

217. L-Lactate dehydrogenase (methylmenaquinone-7), EC 1.1.2.3
   L-Lactate + methylmenaquinone 7 → Pyruvate + methymenaquinol 7  (cytosol)

218. proline oxidase, EC 1.5.1.2
   L-Proline + Ubiquinone-8 → H+ + 1-Pyrroline-5-carboxylate + Ubiquinol-8  (cytosol)

219. Spermidine dehydrogenase
   4-Aminobutanal + 1,3-Propanediamine + FADH2 → H2O + FAD + Spermidine  (cytosol)

220. Peptidoglycan subunit synthesis
   2 Undecaprenyl-diphospho-N-acetylmuramoyl--N-acetylglucosamine-L-ala-D-glu-meso-2-6-diaminopimeloyl-D-ala-D-ala → 2 H+ + 2 Bactoprenyl diphosphate + two linked disacharide pentapeptide murein units (uncrosslinked, middle of chain)  (cytosol)

221. [enzyme]-S-sulfanylcysteine:tRNA-uridine sulfurtransferase(ATP-hydrolysing), EC 2.8.1.4
   ATP + tRNA uridine + C15812 ⇌ PPi + AMP + C15811 + tRNA containing s2U  (cytosol)

222. indolepyruvate ferredoxin oxidoreductase (hydroxyphenylpyvurate)
   CoA + p-hydroxyphenylpyruvate + 2 ferredoxin (oxidized) 2[4Fe-4S] ⇌ CO2 + H+ + 4-Hydroxyphenylacetyl-CoA + 2 ferredoxin (reduced) 2[4Fe-4S]  (cytosol)

223. Ech Hydrogenase
   ferredoxin (reduced) 2[4Fe-4S] ⇌ ferredoxin (oxidized) 2[4Fe-4S]  (cytosol)